A KEGG organism pathway
Organism: Stenotrophomonas sp. Pemsol (Prokaryotes > Bacteria > other Gammaproteobacteria > Stenotrophomonas)
Derived from the reference map by orthology, which does not show that the pathway is active here.
Only part of this genome's gene assignments is listed here.

Reaction sequence 1 (genes listed for only part of it):
(1) L-Glutamate => 4-Aminobutanoate. Reaction R00261.
(2) 4-Aminobutanoate <=> Succinate semialdehyde. 4-Aminobutanoate + 2-Oxoglutarate <=> Succinate semialdehyde + L-Glutamate (R01648, EC 2.6.1.19). Catalysed by 4-aminobutyrate aminotransferase / (S)-3-amino-2-methylpropionate transaminase / 5-aminovalerate transaminase: PEM_04400.
(3) Succinate semialdehyde => Succinate. Succinate semialdehyde + NAD+ + H2O <=> Succinate + NADH + H+ (R00713, EC 1.2.1.16, 1.2.1.24). Catalysed by succinate-semialdehyde dehydrogenase / glutarate-semialdehyde dehydrogenase: PEM_05240; succinate-semialdehyde dehydrogenase: PEM_07535. Alternatively: Succinate semialdehyde + NADP+ + H2O <=> Succinate + NADPH + H+ (R00714, EC 1.2.1.16, 1.2.1.79). Catalysed by succinate-semialdehyde dehydrogenase / glutarate-semialdehyde dehydrogenase: PEM_05240; succinate-semialdehyde dehydrogenase: PEM_07535.

Further reactions:
- (S)-3-Hydroxy-3-methylglutaryl-CoA => Acetoacetate + Acetyl-CoA. (S)-3-Hydroxy-3-methylglutaryl-CoA <=> Acetyl-CoA + Acetoacetate (R01360, EC 4.1.3.4). Catalysed by hydroxymethylglutaryl-CoA lyase: PEM_07445.
- Acetoacetate <=> (R)-3-Hydroxybutanoate. (R)-3-Hydroxybutanoate + NAD+ <=> Acetoacetate + NADH + H+ (R01361, EC 1.1.1.30). Catalysed by 3-hydroxybutyrate dehydrogenase: PEM_06940.
- Acetoacetate <=> Acetoacetyl-CoA. Succinyl-CoA + Acetoacetate <=> Succinate + Acetoacetyl-CoA (R00410, EC 2.8.3.5). Catalysed by 3-oxoacid CoA-transferase subunit A: PEM_01100; 3-oxoacid CoA-transferase subunit B: PEM_01105.
- Succinate <=> Fumarate. Quinone + Succinate <=> Hydroquinone + Fumarate (R02164, EC 1.3.5.1). Catalysed by succinate dehydrogenase flavoprotein subunit: PEM_06185; succinate dehydrogenase iron-sulfur subunit: PEM_06190; succinate dehydrogenase cytochrome b subunit: sdhC (PEM_06175); succinate dehydrogenase membrane anchor subunit: sdhD (PEM_06180).
- Pyruvate => (S)-2-Acetolactate. (S)-2-Acetolactate + CO2 <=> 2 Pyruvate (R00226, EC 2.2.1.6). Catalysed by acetolactate synthase II small subunit: PEM_14220.
- Crotonoyl-CoA => Butanoyl-CoA. Butanoyl-CoA + NAD+ <=> Crotonoyl-CoA + NADH + H+ (R01171, EC 1.3.1.44). Catalysed by enoyl-[acyl-carrier protein] reductase / trans-2-enoyl-CoA reductase (NAD+): PEM_06630.
- Crotonoyl-CoA <=> (S)-3-Hydroxybutanoyl-CoA. (S)-3-Hydroxybutanoyl-CoA <=> Crotonoyl-CoA + H2O (R03026, EC 4.2.1.150, 4.2.1.17). Catalysed by short-chain-enoyl-CoA hydratase: PEM_05095; 3-hydroxyacyl-CoA dehydrogenase / enoyl-CoA hydratase / 3-hydroxybutyryl-CoA epimerase: PEM_12340.
- (S)-3-Hydroxybutanoyl-CoA <=> Acetoacetyl-CoA. (S)-3-Hydroxybutanoyl-CoA + NAD+ <=> Acetoacetyl-CoA + NADH + H+ (R01975, EC 1.1.1.35). Catalysed by 3-hydroxyacyl-CoA dehydrogenase / enoyl-CoA hydratase / 3-hydroxybutyryl-CoA epimerase: PEM_12340; 3-hydroxyacyl-CoA dehydrogenase: PEM_06815.
- (S)-3-Hydroxybutanoyl-CoA <=> (R)-3-Hydroxybutanoyl-CoA (R03276, EC 5.1.2.3). Catalysed by 3-hydroxyacyl-CoA dehydrogenase / enoyl-CoA hydratase / 3-hydroxybutyryl-CoA epimerase: PEM_12340.
- (R)-3-Hydroxybutanoyl-CoA <=> Poly-beta-hydroxybutyrate. n (R)-3-Hydroxybutanoyl-CoA <=> Poly-beta-hydroxybutyrate + n CoA (R04254, EC 2.3.1.304). Catalysed by poly[(R)-3-hydroxyalkanoate] polymerase subunit PhaE: PEM_10365.
- Poly-beta-hydroxybutyrate <=> (R)-3-((R)-3-Hydroxybutanoyloxy)butanoate. Poly-beta-hydroxybutyrate + H2O <=> Poly[(R)-3-hydroxybutanoate]x + (R)-3-((R)-3-Hydroxybutanoyloxy)butanoate (R05118, EC 3.1.1.75). Catalysed by poly(3-hydroxybutyrate) depolymerase: PEM_04740.
- Succinyl-CoA <=> Succinate. Succinyl-CoA + Acetate <=> Acetyl-CoA + Succinate (R10343, EC 2.8.3.18). Catalysed by succinyl-CoA:acetate CoA-transferase: PEM_00285.

The pathway described above: Butanoate metabolism - Stenotrophomonas sp. Pemsol
KEGG pathway steo00650
Class: Metabolism > Carbohydrate metabolism
